Quorum sensing - Helicobacter pylori Shi470
KEGG pathway hps02024
Organism: Helicobacter pylori Shi470 (Prokaryotes > Bacteria > Campylobacterota > Helicobacter)
Projected from a reference pathway through KEGG orthologs, so not all of it need apply to this organism.
Class: Cellular Processes > Cellular community - prokaryotes

[Interactions and regulation (reference wiring, genes placed by orthology)]
HPSH_00525 [luxS] is linked to R-THMF (relation type not given).

[Genes]
HPSH_00525: S-ribosylhomocysteinase [K07173; EC 4.4.1.21]
HPSH_06640: anthranilate synthase component I [K01657; EC 4.1.3.27]
HPSH_06635: anthranilate synthase component II [K01658; EC 4.1.3.27]
HPSH_00675: tyrosine-regulated 3-deoxy-D-arabino-heptulosonate 7-phosphate synthase [K01626; EC 2.5.1.54]
ribA (HPSH_02805): GTP cyclohydrolase II [K01497; EC 3.5.4.25]
HPSH_07725: riboflavin biosynthesis protein (ribG) [K11752; EC 3.5.4.26, 1.1.1.193]
HPSH_07420: putative inner membrane protein translocase component YidC [K03217]
secE (HPSH_06230): preprotein translocase subunit SecE [K03073]
secG (HPSH_06505): preprotein translocase subunit SecG [K03075]
secY (HPSH_06725): preprotein translocase subunit SecY [K03076]
yajC (HPSH_08030): preprotein translocase subunit YajC [K03210]
HPSH_02880: preprotein translocase subunit SecA [K03070; EC 7.4.2.8]
HPSH_03010: cell division protein (ftsY) [K03110]
HPSH_05945: signal recognition particle protein [K03106; EC 3.6.5.4]
